AGORA2 Obesumbacterium proteus ATCC 12841: NAD metabolism
Organism: Obesumbacterium proteus ATCC 12841
19 reactions and 19 genes.
Reactions are grouped by the subsystem they have in other AGORA2 strains.

1. L-aspartate oxidase, EC 1.4.3.16
   L-aspartate + H2O + O2 => Hydrogen peroxide + Ammonium + Oxaloacetate  (cytoplasm)
   Genes: M993_RS07680
   MetaNetX MNXR81763

2. L-aspartate oxidase, EC 1.4.3.16
   L-aspartate + Fumarate => H+ + Iminoaspartate + Succinate  (cytoplasm)

3. quinolinate synthase, EC 4.1.99.-
   Dihydroxyacetone phosphate + Iminoaspartate => 2 H2O + phosphate + quinolinate(2-)  (cytoplasm)
   Genes: M993_RS20475
   MetaNetX MNXR84092

4. Nicotinate-Nucleotide Diphosphorylase (Carboxylating), EC 2.4.2.19
   2 H+ + 5-Phospho-alpha-D-ribose 1-diphosphate + quinolinate(2-) => CO2 + Nicotinate D-ribonucleotide + Diphosphate  (cytoplasm)
   Genes: M993_RS03555
   Rhea 12736; KEGG R03348; MetaNetX MNXR101980

5. Nicotinate-Nucleotide Adenylyltransferase, EC 2.7.7.1, 2.7.7.18
   ATP + H+ + Nicotinate D-ribonucleotide => Deamino-NAD+ + Diphosphate  (cytoplasm)
   Genes: M993_RS19875
   Rhea 22863; KEGG R03005; MetaNetX MNXR101978

6. NAD synthase (nh3), EC 6.3.1.5, 6.3.5.1
   ATP + Deamino-NAD+ + Ammonium => AMP + H+ + NAD+ + Diphosphate  (cytoplasm)
   Genes: M993_RS02885
   Rhea 21191; KEGG R00189; MetaNetX MNXR101897

7. NAD Synthase (Glutamine-Hydrolysing), EC 6.3.5.1
   ATP + Deamino-NAD+ + L-glutamine + H2O => AMP + L-glutamate + H+ + NAD+ + Diphosphate  (cytoplasm)
   Genes: M993_RS02885
   Rhea 24387; KEGG R00257; MetaNetX MNXR97678

8. Nicotinate-nucleotide dimethylbenzimidazole phosphoribosyltransferase, EC 2.4.2.21
   5,6-Dimethylbenzimidazole + Nicotinate D-ribonucleotide => N1-(5-Phospho-alpha-D-ribosyl)-5,6-dimethylbenzimidazole + H+ + Nicotinate  (cytoplasm)
   Genes: M993_RS22175 or M993_RS07825
   MetaNetX MNXR3837

9. NAPRTase, EC 2.4.2.11
   H+ + Nicotinate + 5-Phospho-alpha-D-ribose 1-diphosphate => Nicotinate D-ribonucleotide + Diphosphate  (cytoplasm)
   Genes: M993_RS21905
   MetaNetX MNXR101910

10. Nicotinate D-Ribonucleotide Phosphohydrolase, EC 3.1.3.-, 3.1.3.5
   H2O + Nicotinate D-ribonucleotide => Nicotinate D-ribonucleoside + phosphate  (cytoplasm)
   Genes: M993_RS20190
   Rhea 30938; KEGG R03346; MetaNetX MNXR102027

11. nucleotide phosphatase, EC 2.4.2.1
   H+ + Nicotinate + alpha-D-Ribose 1-phosphate <=> Nicotinate D-ribonucleoside + phosphate  (cytoplasm)
   Genes: M993_RS18470 or M993_RS11200 or M993_RS09025
   MetaNetX MNXR3856

12. L-aspartate oxidase, EC 1.4.3.16
   L-aspartate + O2 => Hydrogen peroxide + H+ + Iminoaspartate  (cytoplasm)
   Genes: M993_RS07680
   MetaNetX MNXR81767

13. NAD Kinase, EC 2.7.1.23
   ATP + NAD+ => ADP + H+ + NADP+  (cytoplasm)
   Genes: M993_RS07710
   Rhea 18632; KEGG R00104; MetaNetX MNXR101882

14. NAD kinase (dTTP), EC 2.7.1.23
   dTTP + NAD+ => dTDP + H+ + NADP+  (cytoplasm)
   Genes: M993_RS07710
   MetaNetX MNXR94325

15. nicotinamide-nucleotide adenylyltransferase, EC 2.7.7.1, 2.7.7.18
   ATP + H+ + NMN => NAD+ + Diphosphate  (cytoplasm)
   Genes: M993_RS04180
   Rhea 21363; KEGG R00137; MetaNetX MNXR95841

16. NMN phosphatase, EC 3.1.3.2
   ADP + H+ + NMN => ATP + N-Ribosylnicotinamide  (cytoplasm)
   Genes: M993_RS04180
   MetaNetX MNXR4644

17. Purine-Nucleoside Phosphorylase, EC 2.4.2.-, 2.4.2.1
   phosphate + N-Ribosylnicotinamide <=> H+ + Nicotinamide + alpha-D-Ribose 1-phosphate  (cytoplasm)
   Genes: M993_RS18470 or M993_RS11200 or M993_RS09025 or M993_RS17155
   KEGG R02294; MetaNetX MNXR103048

18. nicotinamidase, EC 3.5.1.19
   H2O + Nicotinamide => Nicotinate + Ammonium  (cytoplasm)
   Genes: M993_RS00875
   MetaNetX MNXR83458

19. NAD(P) transhydrogenase (B-specific), EC 1.6.1.1
   NAD+ + NADPH <=> NADH + NADP+  (cytoplasm)
   Genes: M993_RS13965 or M993_RS17405 or M993_RS17410
   MetaNetX MNXR3771

Genes: M993_RS07680, M993_RS07710, M993_RS02885, M993_RS21905, M993_RS04180, M993_RS00875, M993_RS19875, M993_RS22175, M993_RS07825, M993_RS03555, M993_RS18470, M993_RS11200, M993_RS09025, M993_RS20190, M993_RS17155, M993_RS20475, M993_RS13965, M993_RS17405, M993_RS17410